Pentose phosphate pathway in Achromobacter
Subsystem of Fig3A_workspace (cristalzucsd/Achromobacter_xylosoxidans), a genome-scale metabolic model of Achromobacter. It holds 13 reactions and 13 genes.
The model file names no subsystems; reactions are grouped by the subsystem or pathway that their identifiers have in BiGG, VMH, KEGG or MetaCyc, so a group may be only a fragment of its pathway.

reaction | equation | compartment | EC | gene rule | PMID
R_EDA: 2-dehydro-3-deoxy-phosphogluconate aldolase | 2-Dehydro-3-deoxy-D-gluconate 6-phosphate → Glyceraldehyde 3-phosphate + Pyruvate | cytosol | 4.1.2.14, 4.1.2.55 | G_fig_222_273_peg_1038 | -
R_TALA: Transaldolase | Glyceraldehyde 3-phosphate + Sedoheptulose 7-phosphate ⇌ D-Erythrose 4-phosphate + D-Fructose 6-phosphate | cytosol | 2.2.1.2 | G_fig_222_273_peg_4787 | -
R_FBA3: Sedoheptulose 1,7-bisphosphate D-glyceraldehyde-3-phosphate-lyase | Sedoheptulose 1,7-bisphosphate ⇌ Dihydroxyacetone phosphate + D-Erythrose 4-phosphate | cytosol | 4.1.2.13 | G_fig_222_273_peg_4860 | -
R_TKT2: Transketolase | D-Erythrose 4-phosphate + D-Xylulose 5-phosphate ⇌ D-Fructose 6-phosphate + Glyceraldehyde 3-phosphate | cytosol | 2.2.1.1 | G_fig_222_273_peg_4279 or G_fig_222_273_peg_4280 or G_fig_222_273_peg_4914 or (G_fig_222_273_peg_4279 and G_fig_222_273_peg_4280) | -
R_TKT1: Transketolase | Alpha-D-Ribose 5-phosphate + D-Xylulose 5-phosphate ⇌ Glyceraldehyde 3-phosphate + Sedoheptulose 7-phosphate | cytosol | 2.2.1.1 | G_fig_222_273_peg_4279 or G_fig_222_273_peg_4280 or G_fig_222_273_peg_4914 or (G_fig_222_273_peg_4279 and G_fig_222_273_peg_4280) | -
R_G6PDH2r: Glucose 6-phosphate dehydrogenase | D-Glucose 6-phosphate + NADP+ ⇌ 6-phospho-D-glucono-1,5-lactone + H+ + NADPH | cytosol | 1.1.1.363, 1.1.1.49 | - | -
R_PGL: 6-phosphogluconolactonase | 6-phospho-D-glucono-1,5-lactone + H2O → 6-Phospho-D-gluconate + H+ | cytosol | 3.1.1.31 | G_fig_222_273_peg_4669 | -
R_GND: Phosphogluconate dehydrogenase | 6-Phospho-D-gluconate + NADP+ → CO2 + NADPH + D-Ribulose 5-phosphate | cytosol | 1.1.1.351, 1.1.1.44 | - | -
R_RPE: Ribulose 5-phosphate 3-epimerase | D-Ribulose 5-phosphate ⇌ D-Xylulose 5-phosphate | cytosol | 5.1.3.1 | G_fig_222_273_peg_405 | -
R_PKETX: Phosphoketolase (xylulose-5-phosphate utilizing) | Phosphate + D-Xylulose 5-phosphate → Acetyl phosphate + Glyceraldehyde 3-phosphate + H2O | cytosol | - | G_fig_222_273_peg_2973 | -
R_RPI: Ribose-5-phosphate isomerase | Alpha-D-Ribose 5-phosphate ⇌ D-Ribulose 5-phosphate | cytosol | 5.3.1.6 | G_fig_222_273_peg_1932 | -
R_G6PI: Glucose 6 phosphate isomerase | D-Glucose 6-phosphate ⇌ Beta D glucose 6 phosphate | cytosol | 5.1.3.15, 5.3.1.9 | G_fig_222_273_peg_2960 or G_fig_222_273_peg_5269 or G_fig_222_273_peg_5270 | -
R_SBP: Sedoheptulose-bisphosphatase | H2O + Sedoheptulose 1,7-bisphosphate → Phosphate + Sedoheptulose 7-phosphate | cytosol | 3.1.3.11, 3.1.3.37 | - | -

Genes: G_fig_222_273_peg_1038, G_fig_222_273_peg_4860, G_fig_222_273_peg_2960, G_fig_222_273_peg_5269, G_fig_222_273_peg_5270, G_fig_222_273_peg_4669, G_fig_222_273_peg_2973, G_fig_222_273_peg_405, G_fig_222_273_peg_1932, G_fig_222_273_peg_4787, G_fig_222_273_peg_4279, G_fig_222_273_peg_4280, G_fig_222_273_peg_4914